Nucleotide metabolism - Anabaena sp. 90
KEGG pathway anb01232
Organism: Anabaena sp. 90 (Prokaryotes > Bacteria > Cyanobacteriota > Anabaena)
Derived from the reference map by orthology, which does not show that the pathway is active here.
Only part of this genome's gene assignments is listed here.
Class: Pathway map

Guanine ribonucleotide biosynthesis, IMP => GDP,GTP (module M00050, complete in this genome)
1) IMP => Xanthosine 5'-phosphate. IMP + NAD+ + H2O <=> Xanthosine 5'-phosphate + NADH + H+ (R01130, EC 1.1.1.205). Catalysed by IMP dehydrogenase: ANA_C11124.
2) Xanthosine 5'-phosphate => GMP. ATP + Xanthosine 5'-phosphate + Ammonia <=> AMP + Diphosphate + GMP (R01230, EC 6.3.5.2). Catalysed by GMP synthase (glutamine-hydrolysing): guaA (ANA_C13684). Alternatively: ATP + Xanthosine 5'-phosphate + L-Glutamine + H2O <=> AMP + Diphosphate + GMP + L-Glutamate (R01231, EC 6.3.5.2). Catalysed by GMP synthase (glutamine-hydrolysing): guaA.
3) GMP <=> GDP. ATP + GMP <=> ADP + GDP (R00332, EC 2.7.4.8). Catalysed by guanylate kinase: gmk (ANA_C12801).
4) GDP <=> GTP. ATP + GDP <=> ADP + GTP (R00330, EC 2.7.4.6). Catalysed by nucleoside-diphosphate kinase: ANA_C12230.

Pyrimidine ribonucleotide biosynthesis, UMP => UDP/UTP,CDP/CTP (module M00052, complete in this genome)
1) UMP <=> UDP. ATP + UMP <=> ADP + UDP (R00158, EC 2.7.4.22). Catalysed by uridylate kinase: pyrH (ANA_C13572).
2) UDP <=> UTP. ATP + UDP <=> ADP + UTP (R00156, EC 2.7.4.6). Catalysed by nucleoside-diphosphate kinase: ANA_C12230.
3) UTP => CTP. ATP + UTP + Ammonia <=> ADP + Orthophosphate + CTP (R00571, EC 6.3.4.2). Catalysed by CTP synthase: pyrG (ANA_C12185). Alternatively: ATP + UTP + L-Glutamine + H2O <=> ADP + Orthophosphate + CTP + L-Glutamate (R00573, EC 6.3.4.2). Catalysed by CTP synthase: pyrG.
4) CTP <=> CDP. ATP + CDP <=> ADP + CTP (R00570, EC 2.7.4.6). Catalysed by nucleoside-diphosphate kinase: ANA_C12230.

Adenine ribonucleotide biosynthesis, IMP => ADP,ATP (module M00049, complete in this genome)
1) IMP => N6-(1,2-Dicarboxyethyl)-AMP. GTP + IMP + L-Aspartate <=> GDP + Orthophosphate + N6-(1,2-Dicarboxyethyl)-AMP (R01135, EC 6.3.4.4). Catalysed by adenylosuccinate synthase: purA (ANA_C20403).
2) N6-(1,2-Dicarboxyethyl)-AMP => AMP. N6-(1,2-Dicarboxyethyl)-AMP <=> Fumarate + AMP (R01083, EC 4.3.2.2). Catalysed by adenylosuccinate lyase: purB (ANA_C13365).
3) AMP <=> ADP. ATP + AMP <=> 2 ADP (R00127, EC 2.7.4.3). Catalysed by adenylate kinase: ANA_C11251, ANA_C11485.
4) ADP <=> ATP. ATP + NDP <=> ADP + Nucleoside triphosphate (R00331, EC 2.7.4.6). Catalysed by nucleoside-diphosphate kinase: ANA_C12230.

Pyrimidine deoxyribonucleotide biosynthesis, UDP => dTTP (module M00938, partly present)
1) UDP <=> dUDP. Reaction R02018.
2) dUDP <=> dUTP. ATP + dUDP <=> ADP + dUTP (R02331, EC 2.7.4.6). Catalysed by nucleoside-diphosphate kinase: ANA_C12230.
3) dUTP => dUMP. dUTP + H2O <=> dUMP + Diphosphate (R02100, EC 3.6.1.23). Catalysed by dUTP diphosphatase: ANA_C20604.
4) dUMP => dTMP. dUMP + 5,10-Methylenetetrahydrofolate <=> Dihydrofolate + dTMP (R02101, EC 2.1.1.45). Catalysed by thymidylate synthase: thyA (ANA_C20602).
5) dTMP => dTDP. ATP + dTMP <=> ADP + dTDP (R02094, EC 2.7.4.9). Catalysed by dTMP kinase: tmk (ANA_C11638).
6) dTDP <=> dTTP. ATP + dTDP <=> ADP + dTTP (R02093, EC 2.7.4.6). Catalysed by nucleoside-diphosphate kinase: ANA_C12230.

Deoxyribonucleotide biosynthesis, ADP/GDP/CDP/UDP => dATP/dGTP/dCTP/dUTP (module M00053, partly present)
1) ADP => dADP. Reaction R02017.
2) dADP <=> dATP. ATP + dADP <=> ADP + dATP (R01137, EC 2.7.4.6). Catalysed by nucleoside-diphosphate kinase: ANA_C12230.
3) New starting compound: GDP => dGDP. Reaction R02019.
4) dGDP <=> dGTP. ATP + dGDP <=> ADP + dGTP (R01857, EC 2.7.4.6). Catalysed by nucleoside-diphosphate kinase: ANA_C12230.
5) New starting compound: CDP => dCDP. Reaction R02024.
6) dCDP <=> dCTP. ATP + dCDP <=> ADP + dCTP (R02326, EC 2.7.4.6). Catalysed by nucleoside-diphosphate kinase: ANA_C12230.
7) New starting compound: UDP <=> dUDP. Reaction R02018.
8) dUDP <=> dUTP. Reaction R02331 (ANA_C12230), as in step 2 of module M00938.

Adenine ribonucleotide degradation, AMP => Urate (module M00958, partly present)
1) AMP => IMP. Reaction R00181.
2) IMP => Inosine. IMP + H2O <=> Inosine + Orthophosphate (R01126, EC 3.1.3.5). Catalysed by 5'/3'-nucleotidase: surE (ANA_C10053), surE (ANA_C20435).
3) From the substrate of step 1: AMP => Adenosine. AMP + H2O <=> Adenosine + Orthophosphate (R00183, EC 3.1.3.5). Catalysed by 5'/3'-nucleotidase: surE.
4) Adenosine => Inosine. Adenosine + H2O <=> Inosine + Ammonia (R01560, EC 3.5.4.4). Catalysed by adenosine deaminase: ANA_C12296; purine-nucleoside/S-methyl-5'-thioadenosine phosphorylase / adenosine deaminase: ANA_C13677.
5) Inosine <=> Hypoxanthine. Inosine + Orthophosphate <=> Hypoxanthine + alpha-D-Ribose 1-phosphate (R01863, EC 2.4.2.1). Catalysed by purine-nucleoside/S-methyl-5'-thioadenosine phosphorylase / adenosine deaminase: ANA_C13677.
6) Hypoxanthine => Xanthine. Reaction R01768 or R01769.
7) Xanthine => Urate. Reaction R02103 or R02107.

Guanine ribonucleotide degradation, GMP => Urate (module M00959, partly present)
1) GMP => Guanosine. GMP + H2O <=> Guanosine + Orthophosphate (R01227, EC 3.1.3.5). Catalysed by 5'/3'-nucleotidase: surE.
2) Guanosine <=> Guanine. Guanosine + Orthophosphate <=> Guanine + alpha-D-Ribose 1-phosphate (R02147, EC 2.4.2.1). Catalysed by purine-nucleoside/S-methyl-5'-thioadenosine phosphorylase / adenosine deaminase: ANA_C13677.
3) Guanine => Xanthine. Reaction R01676.
4) Xanthine => Urate. Reaction R02103 or R02107.

Further reactions
- Adenine <=> AMP. AMP + Diphosphate <=> Adenine + 5-Phospho-alpha-D-ribose 1-diphosphate (R00190, EC 2.4.2.7). Catalysed by adenine phosphoribosyltransferase: apt (ANA_C10175).
- Adenine => Hypoxanthine. Adenine + H2O <=> Hypoxanthine + Ammonia (R01244, EC 3.5.4.2). Catalysed by adenine deaminase: ANA_P10021.
- dGMP => Deoxyguanosine. dGMP + H2O <=> Deoxyguanosine + Orthophosphate (R01968, EC 3.1.3.5). Catalysed by 5'/3'-nucleotidase: surE.
- dGMP <=> dGDP. ATP + dGMP <=> ADP + dGDP (R02090, EC 2.7.4.8). Catalysed by guanylate kinase: gmk.
- Cytosine => Uracil. Cytosine + H2O <=> Uracil + Ammonia (R00974, EC 3.5.4.1). Catalysed by cytosine/creatinine deaminase: ANA_C10002.
- Uracil => UMP. UMP + Diphosphate <=> Uracil + 5-Phospho-alpha-D-ribose 1-diphosphate (R00966, EC 2.4.2.9). Catalysed by uracil phosphoribosyltransferase: ANA_C12465; pyrimidine operon attenuation protein / uracil phosphoribosyltransferase: pyrR (ANA_C11579).
- UMP => Uridine. UMP + H2O <=> Uridine + Orthophosphate (R00963, EC 3.1.3.5). Catalysed by 5'/3'-nucleotidase: surE.
- CMP => Cytidine. CMP + H2O <=> Cytidine + Orthophosphate (R00511, EC 3.1.3.5). Catalysed by 5'/3'-nucleotidase: surE.
- CMP <=> CDP. ATP + CMP <=> ADP + CDP (R00512, EC 2.7.4.25). Catalysed by pantoate ligase / CMP/dCMP kinase: panC (ANA_C10605).
- dUMP => dUDP. ATP + dUMP <=> ADP + dUDP (R02098, EC 2.7.4.9). Catalysed by dTMP kinase: tmk.
- dUMP => Deoxyuridine. dUMP + H2O <=> Deoxyuridine + Orthophosphate (R02102, EC 3.1.3.5). Catalysed by 5'/3'-nucleotidase: surE.
- dCMP => Deoxycytidine. dCMP + H2O <=> Deoxycytidine + Orthophosphate (R01664, EC 3.1.3.5). Catalysed by 5'/3'-nucleotidase: surE.
- dCMP <=> dCDP. ATP + dCMP <=> ADP + dCDP (R01665, EC 2.7.4.25). Catalysed by pantoate ligase / CMP/dCMP kinase: panC.
- dTMP => Thymidine. dTMP + H2O <=> Thymidine + Orthophosphate (R01569, EC 3.1.3.5). Catalysed by 5'/3'-nucleotidase: surE.
- Adenosine <=> Adenine. Adenosine + Orthophosphate <=> Adenine + alpha-D-Ribose 1-phosphate (R01561, EC 2.4.2.1). Catalysed by purine-nucleoside/S-methyl-5'-thioadenosine phosphorylase / adenosine deaminase: ANA_C13677.
- Xanthosine 5'-phosphate => Xanthosine. Xanthosine 5'-phosphate + H2O <=> Xanthosine + Orthophosphate (R02719, EC 3.1.3.5). Catalysed by 5'/3'-nucleotidase: surE.
- XTP => Xanthosine 5'-phosphate. XTP + H2O <=> Xanthosine 5'-phosphate + Diphosphate (R02720, EC 3.6.1.66). Catalysed by XTP/dITP diphosphohydrolase: ANA_C20495.
- dIDP <=> dITP. ATP + dIDP <=> ADP + dITP (R03530, EC 2.7.4.6). Catalysed by nucleoside-diphosphate kinase: ANA_C12230.
- dITP => 2'-Deoxyinosine 5'-phosphate. dITP + H2O <=> 2'-Deoxyinosine 5'-phosphate + Diphosphate (R03531, EC 3.6.1.66). Catalysed by XTP/dITP diphosphohydrolase: ANA_C20495.
- 2'-Deoxyinosine 5'-phosphate => Deoxyinosine. 2'-Deoxyinosine 5'-phosphate + H2O <=> Deoxyinosine + Orthophosphate (R12958, EC 3.1.3.5). Catalysed by 5'/3'-nucleotidase: surE.
- IDP <=> ITP. ATP + IDP <=> ADP + ITP (R00722, EC 2.7.4.6). Catalysed by nucleoside-diphosphate kinase: ANA_C12230.
- dAMP <=> dADP. ATP + dAMP <=> ADP + dADP (R01547, EC 2.7.4.3). Catalysed by adenylate kinase: ANA_C11251, ANA_C11485.
- dAMP => Deoxyadenosine. dAMP + H2O <=> Deoxyadenosine + Orthophosphate (R02088, EC 3.1.3.5). Catalysed by 5'/3'-nucleotidase: surE.
- Deoxyadenosine => Deoxyinosine. Deoxyadenosine + H2O <=> Deoxyinosine + Ammonia (R02556, EC 3.5.4.4). Catalysed by adenosine deaminase: ANA_C12296.

Modules complete in this genome
- Adenine ribonucleotide biosynthesis, IMP => ADP,ATP (M00049)
- Guanine ribonucleotide biosynthesis, IMP => GDP,GTP (M00050)
- Pyrimidine ribonucleotide biosynthesis, UMP => UDP/UTP,CDP/CTP (M00052)
